One subsystem of AGORA 1.03 Rhodococcus erythropolis PR4, a genome-scale metabolic model of Rhodococcus erythropolis PR4: 29 reactions and 33 genes.

1. 4-amino-4-deoxychorismate synthase, EC 2.6.1.85
   chorismate + L-glutamine -> 4-amino-4-deoxychorismate + L-glutamate(1-)  (cytosol)
   Genes: 234621.6.peg.2341 or 234621.6.peg.457

2. 4-aminobenzoate synthase, EC 4.1.3.38
   4-amino-4-deoxychorismate -> 4-Aminobenzoate + H+ + pyruvate  (cytosol)
   Genes: 234621.6.peg.2341 or 234621.6.peg.457

3. dihydropteroate synthase
   2-Amino-4-hydroxy-6-hydroxymethyl-7,8-dihydropteridine + 4-Aminobenzoate -> Dihydropteroate + H2O  (cytosol)
   Genes: g.461.peg.474

4. dihydrofolate synthase, EC 6.3.2.12, 6.3.2.17
   ATP + Dihydropteroate + L-glutamate(1-) -> ADP + 7,8-Dihydrofolate + H+ + phosphate  (cytosol)
   Genes: 234621.6.peg.4322

5. dihydrofolate reductase
   7,8-Dihydrofolate + NADP+ <-> Folate + NADPH  (cytosol)
   Genes: g.461.peg.3765 or g.461.peg.2374 or g.461.peg.2996 or g.461.peg.3196 or g.461.peg.1052 or g.461.peg.3846 or g.461.peg.4092

6. Dihydrofolate Reductase, EC 1.5.1.3
   7,8-Dihydrofolate + H+ + NADPH <-> NADP+ + 5,6,7,8-Tetrahydrofolate  (cytosol)
   Genes: 234621.6.peg.2513 or 234621.6.peg.2953 or 234621.6.peg.3656 or 234621.6.peg.3972 or 234621.6.peg.4228 or 234621.6.peg.4433 or 234621.6.peg.5013

7. Folylpolyglutamate Synthetase
   ATP + 4 L-glutamate(1-) + 5,6,7,8-Tetrahydrofolate -> pentaglutamyl folate (THF) + ADP + 3 H2O + H+ + phosphate  (cytosol)
   Genes: 234621.6.peg.4322

8. TetrahydrofolateL-glutamate gamma-ligase (ADP-forming), EC 6.3.2.17
   ATP + L-glutamate(1-) + 5,6,7,8-Tetrahydrofolate -> ADP + H+ + phosphate + Tetrahydrofolyl-[Glu](2)  (cytosol)
   Genes: g.461.peg.3235 and g.461.peg.3235

9. Glutamate formiminotransferase (EC 2.1.2.5) @ Glutamate formyltransferase
   5-Formiminotetrahydrofolate + L-glutamate(1-) <-> N-Formimidoyl-L-glutamate + H+ + 5,6,7,8-Tetrahydrofolate  (cytosol)
   Genes: g.461.peg.2332

10. Glycine Cleavage System, EC 1.4.4.2, 1.8.1.4, 2.1.2.10
   Glycine + NAD+ + 5,6,7,8-Tetrahydrofolate -> CO2 + 5,10-Methylenetetrahydrofolate + NADH + Ammonium  (cytosol)
   Genes: g.461.peg.4495

11. methylenetetrahydrofolate reductase NADPH2
   5-Methyltetrahydrofolate + NADP+ <-> 2 H+ + 5,10-Methylenetetrahydrofolate + NADPH  (cytosol)
   Genes: g.461.peg.3566

12. Methylenetetrahydrofolate Dehydrogenase (NADP), EC 1.5.1.5
   5,10-Methylenetetrahydrofolate + NADP+ <-> 5,10-Methenyltetrahydrofolate + NADPH  (cytosol)
   Genes: (g.461.peg.1624 or g.461.peg.3175) and (g.461.peg.3175 or g.461.peg.1624)

13. aminomethyltransferase
   5-formyltetrahydrofolate(2-) + H+ <-> H2O + 5,10-Methenyltetrahydrofolate  (cytosol)
   Genes: g.461.peg.4495

14. Methenyltetrahydrofolate Cyclohydrolase, EC 1.5.1.15, 3.5.4.9
   H2O + 5,10-Methenyltetrahydrofolate <-> 10-Formyltetrahydrofolate + H+  (cytosol)
   Genes: (g.461.peg.3175 or g.461.peg.1624) and (g.461.peg.3175 or g.461.peg.1624)

15. Folylpolyglutamate Synthetase (10Fthf)
   10-Formyltetrahydrofolate + ATP + 4 L-glutamate(1-) -> 10-formyltetrahydrofolate-[Glu](5) + ADP + 3 H2O + H+ + phosphate  (cytosol)
   Genes: g.461.peg.3235 and g.461.peg.3235

16. formyltetrahydrofolate deformylase, EC 3.5.1.10
   10-Formyltetrahydrofolate + H2O -> Formate + H+ + 5,6,7,8-Tetrahydrofolate  (cytosol)
   Genes: g.461.peg.1431

17. 5-Methyltetrahydrofolate:NAD+ Oxidoreductase / Ec:1.5.1.20
   5-Methyltetrahydrofolate + NAD+ <-> 2 H+ + 5,10-Methylenetetrahydrofolate + NADH  (cytosol)
   Genes: g.461.peg.3566

18. dihydropteroate synthase, EC 2.5.1.15
   4-Aminobenzoate + 6-hydroxymethyl-dihydropterin pyrophosphate -> Dihydropteroate + Diphosphate  (cytosol)
   Genes: 234621.6.peg.1073

19. dihydropteroate synthase, EC 2.5.1.15
   2-Amino-4-hydroxy-6-hydroxymethyl-7,8-dihydropteridine diphosphate + 4-Aminobenzoate -> Dihydropteroate + Diphosphate  (cytosol)
   Genes: g.461.peg.474

20. alkaline phosphatase (Dihydroneopterin), EC 3.1.3.1
   7,8-dihydroneopterin 3-triphosphate(4-) + 3 H2O -> Dihydroneopterin + 2 H+ + 3 phosphate  (cytosol)
   Genes: g.461.peg.1266

21. dihydroneopterin aldolase
   Dihydroneopterin -> 2-Amino-4-hydroxy-6-hydroxymethyl-7,8-dihydropteridine + glycolaldehyde  (cytosol)
   Genes: g.461.peg.65

22. 2-amino-4-hydroxy-6-hydroxymethyldihydropteridine diphosphokinase
   2-Amino-4-hydroxy-6-hydroxymethyl-7,8-dihydropteridine + ATP -> 2-Amino-4-hydroxy-6-hydroxymethyl-7,8-dihydropteridine diphosphate + AMP + H+  (cytosol)
   Genes: g.461.peg.928

23. dihydroneopterin aldolase
   Dihydroneopterin -> 6-hydroxymethyl dihydropterin + glycolaldehyde  (cytosol)
   Genes: 234621.6.peg.1074

24. 6-hydroxymethyl-dihydropterin pyrophosphokinase, EC 2.7.6.3
   6-hydroxymethyl dihydropterin + ATP -> 6-hydroxymethyl-dihydropterin pyrophosphate + AMP + H+  (cytosol)
   Genes: 234621.6.peg.1075

25. 5-Formethyltetrahydrofolate Cyclo-Ligase, EC 6.3.3.2
   5-formyltetrahydrofolate(2-) + ATP -> ADP + 5,10-Methenyltetrahydrofolate + phosphate  (cytosol)
   Genes: g.461.peg.4484

26. GTP 7, 8-8, 9-Dihydrolase, EC 3.5.4.16
   GTP + H2O -> Formamidopyrimidine nucleoside triphosphate  (cytosol)
   Genes: g.461.peg.372

27. Formamidopyrimidine Nucleoside Triphosphate 7, 8-8, 9-Dihydrolase, EC 3.5.4.16
   Formamidopyrimidine nucleoside triphosphate + H2O -> 2,5-Diaminopyrimidine nucleoside triphosphate + Formate + H+  (cytosol)
   Genes: g.461.peg.372

28. GTP 7, 8-8, 9-Dihydrolase, EC 3.5.4.16
   2,5-Diaminopyrimidine nucleoside triphosphate -> 2,5-Diamino-6-(5-triphosphoryl-3,4-trihydroxy-2-oxopentyl)- amino-4-oxopyrimidine  (cytosol)
   Genes: g.461.peg.372

29. 2-Amino-4-Hydroxy-6- (Erythro-1, 2, 3-Trihydroxypropyl) Dihydropteridine Triphosphate 7, 8-8, 9-Dihydrolase, EC 3.5.4.16
   7,8-dihydroneopterin 3-triphosphate(4-) + H2O -> 2,5-Diamino-6-(5-triphosphoryl-3,4-trihydroxy-2-oxopentyl)- amino-4-oxopyrimidine  (cytosol)
   Genes: g.461.peg.372

Subsystem: Folate metabolism